AGORA2 Helicobacter pylori R055a, a genome-scale metabolic model of Helicobacter pylori R055a: subsystems with one or two reactions
Reactions are grouped by the subsystem they have in other AGORA2 strains.

Ascorbate and aldarate metabolism
1. 2-Dehydro-3-deoxy-L-arabinonate hydro-lyase (2DDPENTHL), EC 4.2.1.43
   2-Dehydro-3-deoxy-L-pentonate -> 2,5-Dioxopentanoate + H2O  (cytoplasm)
   Genes: OUQ_RS03510 or WP_000659803.1
2. L-Gulono-1,4-lactone lactonohydrolase (LGCN14LACH)
   L-gulono-1,4-lactone + H2O <-> L-gulonate + H+  (cytoplasm)
   Genes: WP_000173995.1

Benzoate degradation
1. 4-oxalocrotonate tautomerase (2HMCOXT), EC 5.3.2.6
   2-Hydroxymuconate <-> 4-Oxalocrotonate  (cytoplasm)
   Genes: OUQ_RS07880

Butanoate metabolism
1. 2-hydroxyglutarate dehydrogenase (2HYDOGDH), EC 1.1.99.2
   2-Oxoglutarate + H+ + NADH <-> 2-hydroxyglutarate + NAD+  (cytoplasm)
   Genes: OUQ_RS03755 or WP_000285091.1

Zeatin biosynthesis
1. 2-Isopentenyl-diphosphate:ATP delta2-isopentenyltransferase (2IPDPIPT)
   ATP + Dimethylallyl diphosphate + H+ <-> Isopentenyladenosine-5-triphosphate + Diphosphate  (cytoplasm)
   Genes: WP_000636088.1 or OUQ_RS09220
2. 2-Isopentenyl-diphosphate:ADP delta2-isopentenyltransferase (IPDPIPT)
   ADP + Dimethylallyl diphosphate + H+ <-> Isopnetenyladenosine-5-diphosphate + Diphosphate  (cytoplasm)
   Genes: WP_000636088.1 or OUQ_RS09220

Carbon fixation pathways in prokaryotes
1. 3-Hydroxypropionyl-CoA hydro-lyase (3HPCOAHL)
   3-hydroxypropanoyl-CoA(4-) <-> H2O + acryloyl-CoA(4-)  (cytoplasm)
   Genes: WP_001124005.1 or OUQ_RS08330

Aminobenzoate degradation
1. 4 hydroxybenzoate carboxy lyase phenol forming (4HBZCL)
   4-hydroxybenzoate + H+ <-> CO2 + Phenol  (cytoplasm)
   Genes: WP_000226160.1
2. Acylamide aminohydrolase (BZAMAH), EC 3.5.1.4
   Benzamide + H2O -> benzoate + Ammonium  (cytoplasm)
   Genes: OUQ_RS04710

Plant polysaccharide degradation
1. UDP-apiose:apigenin 7-O-beta-D-glucoside 2-O-beta-D-apiofuranosyltransferase (ABGAFT)
   Apigenin 7-O-beta-D-glucoside + UDP-apiose <-> Apigenin 7-O-[beta-D-apiosyl-(1->2)-beta-D-glucoside] + H+ + UDP  (cytoplasm)
   Genes: OUQ_RS04645

Steroid metabolism
1. Acetyl-CoA:cortisol O-acetyltransferase (ACCOACORAT)
   Acetyl-CoA + cortisol <-> CoA + Hydrocortisone acetate  (cytoplasm)
   Genes: WP_000886338.1

Nucleotide salvage pathway
1. Adenine Phosphoribosyltransferase (ADPT), EC 2.4.2.7, 2.4.2.8
   Adenine + 5-Phospho-alpha-D-ribose 1-diphosphate -> AMP + Diphosphate  (cytoplasm)
   Genes: WP_001006117.1 or OUQ_RS06465
2. Guanine Phosphoribosyltransferase (GUAPRT), EC 2.4.2.22, 2.4.2.7, 2.4.2.8
   Guanine + 5-Phospho-alpha-D-ribose 1-diphosphate -> GMP + Diphosphate  (cytoplasm)
   Genes: OUQ_RS06965

Atrazine degradation
1. biuret amidohydrolase (BUAMDH)
   Biuret + H2O <-> Allophanate + Ammonium  (cytoplasm)
   Genes: WP_001185846.1 or OUQ_RS07255
2. Biuret amidohydrolase (BURTADH)
   Biuret + H2O + H+ <-> CO2 + Ammonium + Urea  (cytoplasm)
   Genes: OUQ_RS07255 or WP_001185846.1

Transport, extracellular
1. Benzamide diffusion extracellular to periplasm (BZAMtex)
   Benzamide [extracellular] <-> Benzamide [periplasm]

C5-branched dibasic acid metabolism
1. (3S)-citryl-CoA oxaloacetate-lyase (acetyl-CoA-forming) (CCOAOAAL)
   (3S)-Citryl-CoA <-> Acetyl-CoA + H+ + Oxaloacetate  (cytoplasm)
   Genes: WP_000208859.1 or OUQ_RS04705

Oxidative phosphorylation
1. Cytochrome c peroxidase (CCP), EC 1.11.1.5
   2 Ferrocytochrome C + Hydrogen peroxide + 2 H+ -> 2 Ferricytochrome c + 2 H2O  (cytoplasm)
   Genes: WP_000881266.1
2. Inorganic Diphosphatase (PPA), EC 3.6.1.1
   H2O + Diphosphate -> H+ + 2 phosphate  (cytoplasm)
   Genes: OUQ_RS06700 or WP_001047002.1

Squalene and cholesterol synthesis
1. Diphosphomevalonate Decarboxylase, Cytosol (DPMVDc)
   (R)-5-Diphosphomevalonate + ATP -> ADP + CO2 + Isopentenyl diphosphate + phosphate  (cytoplasm)
   Genes: WP_001916049.1
2. (2E,6E)-farnesyl-diphosphate diphosphate-lyase(alpha-farnesene-forming) (FDPDPL)
   Farnesyl diphosphate <-> alpha-Farnesene + Diphosphate  (cytoplasm)
   Genes: WP_001094039.1 or OUQ_RS05125

tRNA Charging
1. glutamyl-tRNA reductase (GLUTRR), EC 1.2.1.70
   L-Glutamyl-tRNA(Glu) + H+ + NADPH -> L-Glutamate 1-semialdehyde + NADP+ + tRNA (Glu)  (cytoplasm)
   Genes: WP_000418285.1 or OUQ_RS04445
2. Glutamyl-tRNA synthetase (GLUTRS), EC 6.1.1.17
   ATP + L-glutamate + tRNA (Glu) -> AMP + L-Glutamyl-tRNA(Glu) + Diphosphate  (cytoplasm)
   Genes: OUQ_RS06020

Glyoxylate and dicarboxylate metabolism
1. Glycolate oxidase (GLYCTO1), EC 1.1.3.15
   glycolate + O2 -> glyoxylate + Hydrogen peroxide  (cytoplasm)
   Genes: OUQ_RS06160
2. (S)-2-Hydroxy-acid:oxygen 2-oxidoreductase (HAOR)
   O2 + (S)-2-Hydroxy acid <-> 2-Oxocarboxylate + Hydrogen peroxide  (cytoplasm)
   Genes: OUQ_RS06160

Geraniol degradation
1. geranial:NAD+ oxidoreductase (GRNLOR)
   H2O + NAD+ + trans-Citral <-> Geranic acid + 2 H+ + NADH  (cytoplasm)
   Genes: OUQ_RS08965 or WP_000860870.1

Sphingolipid metabolism
1. Sphingomyelin Phosphodiesterase (HMR_0795), EC 3.1.4.12
   H2O + sphingomyelin betaine -> choline phosphate(1-) + N-acylsphingosine + H+  (cytoplasm)
   Genes: WP_001228590.1 or OUQ_RS03795

Selenoamino acid metabolism
1. Cystathionine Gamma-Lyase (HMR_7137), EC 4.4.1.1
   H2O + selenomethionine <-> 2-Oxobutanoate + Methaneselenol + Ammonium  (cytoplasm)
   Genes: 1145117.3.278.peg
2. Selanocystathionine Beta-Synthase (SELCYSTS), EC 4.2.1.22
   Selenohomocysteine + L-serine -> H2O + Selenocystathionine  (cytoplasm)
   Genes: OUQ_RS03810

Histidine metabolism
1. iad[c] amidohydrolase (INHINDH), EC 3.5.1.4
   H2O + Indole-3-acetamide -> indole-3-acetate + Ammonium  (cytoplasm)
   Genes: OUQ_RS04710
2. Imidazolonepropionase (IZPN), EC 3.5.2.7
   4-Imidazolone-5-propanoate + H2O -> N-Formimidoyl-L-glutamate + H+  (cytoplasm)
   Genes: WP_000604440.1 or OUQ_RS02935

Taurine and hypotaurine metabolism
1. 3-Sulfoalanine Carboxy-Lyase (LCYSTCBOXL), EC 4.1.1.15, 4.1.1.29
   L-cysteate(1-) + H+ -> CO2 + Taurine  (cytoplasm)
   Genes: WP_001158546.1 or OUQ_RS05410
2. L-arginine:taurine amidinotransferase (TAUAT)
   L-arginine + Taurine <-> Ornithine + Taurocyamine  (cytoplasm)
   Genes: OUQ_RS02690 or WP_001155126.1

Histone phosphorylation
1. [Protein]-L-serine epimerase (LSERE)
   Protein serine <-> [Protein]-D-serine  (cytoplasm)
   Genes: WP_000690325.1 or OUQ_RS06355

Limonene and pinene degradation
1. cis-2-Methyl-5-isopropylhexa-2,5-dienal dehydrogenase (MIPHDDH)
   cis-2-Methyl-5-isopropylhexa-2,5-dienal + H2O + NAD+ <-> cis-2-Methyl-5-isopropylhexa-2,5-dienoic acid + 2 H+ + NADH  (cytoplasm)
   Genes: OUQ_RS08965 or WP_000860870.1
2. trans-2-Methyl-5-isopropylhexa-2,5-dienal dehydrogenase (TMIPHDH)
   H2O + NAD+ + trans-2-Methyl-5-isopropylhexa-2,5-dienal <-> 2 H+ + NADH + trans-2-Methyl-5-isopropylhexa-2,5-dienoic acid  (cytoplasm)
   Genes: OUQ_RS08965 or WP_000860870.1

Naphthalene degradation
1. Spore photoproduct lyase (EC 4.1.99.-) (NP2MSUCCS)
   2-Methylnaphthalene + Fumarate -> Naphthyl-2-methyl-succinic acid  (cytoplasm)
   Genes: WP_000601432.1

Cyanoamino acid metabolism
1. (Z)-phenylacetaldehyde-oxime hydro-lyase (PACALDOHL)
   (Z)-Phenylacetaldehyde oxime <-> Benzyl cyanide + H2O  (cytoplasm)
   Genes: OUQ_RS07960 or WP_000917899.1

Vitamin A metabolism
1. Retinol Dehydrogenase (All-Trans) (RDH1), EC 1.1.1.1, 1.1.1.105
   NAD+ + All-trans-Retinol <-> H+ + NADH + All-trans-Retinal  (cytoplasm)
   Genes: OUQ_RS08350
2. Retinol Isomerase (11-Cis) (RETI1), EC 5.2.1.7
   All-trans-Retinol <-> 11-cis-retinol  (cytoplasm)
   Genes: WP_000161042.1

Starch and sucrose metabolism
1. Sucrose:sucrose 1F-beta-D-fructosyltransferase (S1FBFRCTSLT)
   2 Sucrose <-> 1F-beta-D-Fructosylsucrose + D-glucose  (cytoplasm)
   Genes: WP_000559419.1

Isoquinoline alkaloid biosynthesis
1. S-Adenosyl-L-methionine:unsaturated-phospholipid methyltransferase (SALMMT)
   S-Adenosyl-L-methionine + Phospholipid olefinic fatty acid <-> S-Adenosyl-L-homocysteine + H+ + Phospholipid methylene fatty acid  (cytoplasm)
   Genes: OUQ_RS02750

Others
1. Peptide-methionine thioredoxin-disulfide S-oxidoreductase (TRDOXOX)
   H2O + Peptide-L-methionine + Oxidized thioredoxin <-> Peptide-L-methionine (R)-S-oxide + Reduced thioredoxin  (cytoplasm)
   Genes: WP_000866588.1 or OUQ_RS04370

Bile acid synthesis
1. Alcohol Dehydrogenase Bile Acid Biosynthesis (r0739)
   NAD+ + 5beta-cholestane-3alpha,7alpha,26-triol <-> H+ + NADH + 3alpha,7alpha-dihydroxy-5beta-cholestan-26-al  (cytoplasm)
   Genes: OUQ_RS08350